Escherichia_29 (cgj-tang/MAMBO_MCMC_run): Lysine biosynthesis
Organism: Escherichia coli MS 115-1
8 reactions and 6 genes.
The model file names no subsystems; reactions are grouped by the subsystem or pathway that their identifiers have in BiGG, VMH, KEGG or MetaCyc, so a group may be only a fragment of its pathway.

1. rxn03012, EC 3.5.99.-
   L-2-Amino-6-oxopimelate -> H2O + H+ + tetrahydrodipicolinate  (cytosol_0)
   Genes: unknown gene

2. N Succinyl L 2 6 diaminoheptanedioate 2 oxoglutarate amino transferase, EC 2.6.1.17
   2-Oxoglutarate + N-Succinyl-L-2,6-diaminopimelate <-> L-Glutamate + N-Succinyl-L-2-amino-6-oxopimelate  (cytosol_0)
   Genes: fig|749537.3.peg.2956

3. Succinyl CoA 2 3 4 5 tetrahydropyridine 2 6 dicarboxylate N succinyltransferase, EC 2.3.1.117
   CoA + N-Succinyl-L-2-amino-6-oxopimelate -> H2O + Succinyl-CoA + tetrahydrodipicolinate  (cytosol_0)
   Genes: (fig|749537.3.peg.3269) or (fig|749537.3.peg.3269)

4. N-Succinyl-LL-2,6-diaminoheptanedioate amidohydrolase, EC 3.5.1.18
   H2O + N-Succinyl-L-2,6-diaminopimelate <-> Succinate + LL-2,6-Diaminopimelate  (cytosol_0)
   Genes: fig|749537.3.peg.4770

5. LL-2,6-Diaminoheptanedioate 2-epimerase, EC 5.1.1.7
   LL-2,6-Diaminopimelate <-> meso-2,6-Diaminopimelate  (cytosol_0)
   Genes: fig|749537.3.peg.4840

6. UDP N acetylmuramoyl L alanyl D glutamate L meso 2 6 diaminoheptanedioate gamma ligase ADP forming, EC 6.3.2.13
   ATP + meso-2,6-Diaminopimelate + UDP-N-acetylmuramoyl-L-alanyl-D-glutamate -> ADP + Phosphate + H+ + UDP-N-acetylmuramoyl-L-alanyl-D-gamma-glutamyl-meso-2-6-diaminopimelate  (cytosol_0)
   Genes: fig|749537.3.peg.3185

7. UDP N acetylmuramoyl L alanyl D glutamyl meso 2 6 diaminoheptanedioate D alanyl D alanine ligaseADP forming, EC 6.3.2.10, 6.3.2.15
   ATP + Ala-Ala + UDP-N-acetylmuramoyl-L-alanyl-D-gamma-glutamyl-meso-2-6-diaminopimelate -> ADP + Phosphate + H+ + UDP-N-acetylmuramoyl-L-alanyl-D-glutamyl-6-carboxy-L-lysyl-D-alanyl- D-alanine  (cytosol_0)
   Genes: unknown gene

8. meso 2 6 diaminoheptanedioate carboxy lyase L lysine forming, EC 4.1.1.20
   H+ + meso-2,6-Diaminopimelate <-> CO2 + L-Lysine  (cytosol_0)
   Genes: fig|749537.3.peg.3766